Biosynthesis of type II polyketide products in Sanguibacter keddieii (strain ATCC 51767 / DSM 10542 / NCFB 3025 / ST-74)
Subsystem of Path2Models BMID000000141078, a genome-scale metabolic model of Sanguibacter keddieii (strain ATCC 51767 / DSM 10542 / NCFB 3025 / ST-74). It holds 4 reactions and 4 genes.
The model assigns no subsystems; reactions are grouped by the KEGG pathway of their KEGG reaction, so a group may be only a fragment of its pathway. Arrows are two-way because the pipeline did not curate directions.

1. FMNH2:NAD+ oxidoreductase (MNXR55427_i), EC 1.5.1.-, 1.5.1.29, 1.5.1.39, 1.5.1.41, 1.5.1.42
   2 H(+) + NADH(2-) + flavin mononucleotide <-> FMNH2 + NAD(+)  (intracellular)
   Genes: Sked_18720 or MetaCyc_GHD3_3335_MONOMER or MetaCyc_GHD3_3478_MONOMER or MetaCyc_GHD3_3693_MONOMER

2. R06696 (MNXR60232_i)
   H2O + Dihydrokalafungin <-> dioxygen + 5-Deoxodihydrokalafungin  (intracellular)

3. R09308 (MNXR18772_i), EC 4.2.1.-
   H2O + (S)-DNPA <-> 2-((1R,3S),-1',9'-dihydroxy-1'-methyl-10'-oxo-3',4',5',10'-tetrahydro-1H-benzo[g]isochromen-3'-yl)acetate  (intracellular)

4. R09307 (MNXR18771_i)
   (S)-4-(3'-acetyl-5'-hydroxy-4'-oxo-1',4'-dihydronapthalen-2'-yl)-3-hydroxybutanoate <-> 2-((1R,3S),-1',9'-dihydroxy-1'-methyl-10'-oxo-3',4',5',10'-tetrahydro-1H-benzo[g]isochromen-3'-yl)acetate  (intracellular)

Genes: Sked_18720, MetaCyc_GHD3_3335_MONOMER, MetaCyc_GHD3_3478_MONOMER, MetaCyc_GHD3_3693_MONOMER